Inorganic Ion Transport and Metabolism in an organism or community that the file does not name
Subsystem of SRR9220528.asm1 (Gibbons-Lab/2021_microbiome_course_data), a genome-scale metabolic model of an organism or community that the file does not name. It holds 42 reactions and 55 genes.
The model file names no subsystems; reactions are grouped by the subsystem or pathway that their identifiers have in BiGG, VMH, KEGG or MetaCyc, so a group may be only a fragment of its pathway.

reaction | equation | compartment | EC | gene rule | PMID
Chloride transport out via proton antiport (2:1) (periplasm) | 2 Chloride [cytosol] + H+ [periplasm] → 2 Chloride [periplasm] + H+ [cytosol] | several | - | k141_11_27 | -
Copper (Cu+2) ABC transporter (periplasm) | ATP [cytosol] + Copper [cytosol] + H2O [cytosol] → ADP [cytosol] + Copper [periplasm] + H+ [cytosol] + Phosphate [cytosol] | several | 3.6.3.4 | k141_14_137 or k141_14_142 | -
Iron transport from ferric-dicitrate via ABC system (periplasm) | ATP [cytosol] + Fe(III)dicitrate [periplasm] + H2O [cytosol] → ADP [cytosol] + 2 Citrate [cytosol] + Iron (Fe3+) [cytosol] + H+ [cytosol] + Phosphate [cytosol] | several | - | k141_54_163 or k141_55_20 or (k141_0_88 and k141_0_90) or (k141_54_54 and k141_54_55) or (k141_54_54 and k141_54_56) | -
Fe-enterobactin transport via ABC system (periplasm) | ATP [cytosol] + Fe-enterobactin [periplasm] + H2O [cytosol] → ADP [cytosol] + Fe-enterobactin [cytosol] + H+ [cytosol] + Phosphate [cytosol] | several | 3.6.3.34 | (k141_0_89 and k141_0_90) or (k141_0_88 and k141_0_89 and k141_0_90) | -
Fe-enterobactin reduction (Fe(III)-unloading) | 2 Fe-enterobactin + Reduced riboflavin → 2 Enterochelin + 2 Fe2+ + 2 H+ + Riboflavin C17H20N4O6 | cytosol | - | - | -
Iron (Fe+2) transport out via proton antiport (periplasm) | Fe2+ [cytosol] + H+ [periplasm] → Fe2+ [periplasm] + H+ [cytosol] | several | - | k141_61_105 | -
Iron (II) transport via ABC system (periplasm) | ATP [cytosol] + Fe2+ [periplasm] + H2O [cytosol] → ADP [cytosol] + Fe2+ [cytosol] + H+ [cytosol] + Phosphate [cytosol] | several | - | k141_11_118 or (k141_13_94 and k141_34_68 and k141_34_69) | -
Ferroxidase | 4 Fe2+ + 4 H+ + O2 → 4 Iron (Fe3+) + 2 H2O | cytosol | 1.16.3.1 | k141_13_28 | -
Iron (II) transport in via proton symport (periplasm) | Fe2+ [periplasm] + H+ [periplasm] → Fe2+ [cytosol] + H+ [cytosol] | several | - | k141_14_193 | -
Ferroxidase | 4 Fe2+ + 4 H+ + O2 → 4 Iron (Fe3+) + 2 H2O | periplasm | 1.16.3.1 | - | -
Iron (III) transport via ABC system (periplasm to cytoplasm) | ATP [cytosol] + Iron (Fe3+) [periplasm] + H2O [cytosol] → ADP [cytosol] + Iron (Fe3+) [cytosol] + H+ [cytosol] + Phosphate [cytosol] | several | 3.6.3.30 | k141_43_104 | -
Enterochelin transport (secretion periplasm) | Enterochelin [periplasm] + H+ [periplasm] → Enterochelin [extracellular space] + H+ [cytosol] | several | - | - | -
Mercury (Hg+2) ABC transporter (periplasm) | ATP [cytosol] + H2O [cytosol] + Mercury charged 2 [cytosol] → ADP [cytosol] + H+ [cytosol] + Mercury charged 2 [periplasm] + Phosphate [cytosol] | several | - | k141_14_142 | -
Mercury (Hg+2) transport out via proton antiport (periplasm) | H+ [periplasm] + Mercury charged 2 [cytosol] → H+ [cytosol] + Mercury charged 2 [periplasm] | several | - | k141_61_105 | -
Magnesium (Mg+2) ABC transporter (ubtake, periplasm) | ATP [cytosol] + H2O [cytosol] + Magnesium [periplasm] → ADP [cytosol] + H+ [cytosol] + Magnesium [cytosol] + Phosphate [cytosol] | several | 3.6.3.2 | k141_11_274 or k141_37_47 or k141_5_30 | -
Sodium transport out via proton antiport (cytoplasm to periplasm) | H+ [periplasm] + Sodium [cytosol] → H+ [cytosol] + Sodium [periplasm] | several | - | k141_11_281 or k141_7_7 | -
Ammonia reversible transport (periplasm) | Ammonium [periplasm] ⇌ Ammonium [cytosol] | several | - | k141_11_286 (can also be spontaneous) | -
O2 transport via diffusion (periplasm) | O2 [periplasm] ⇌ O2 [cytosol] | several | - | none (spontaneous) | -
Phosphate transport via ABC system (uptake, periplasm) | ATP [cytosol] + H2O [cytosol] + Phosphate [periplasm] → ADP [cytosol] + H+ [cytosol] + 2 Phosphate [cytosol] | several | 3.6.3.27 | k141_3_158 or (k141_3_155 and k141_3_158) or (k141_14_131 and k141_3_155 and k141_3_158) or (k141_3_155 and k141_3_156 and k141_3_158) | -
Salmochelin S4 Fe III transport via ABC system periplasm | ATP [cytosol] + H2O [cytosol] + Salmochelin-S4-Fe-III [periplasm] → ADP [cytosol] + H+ [cytosol] + Phosphate [cytosol] + Salmochelin-S4-Fe-III [cytosol] | several | - | (k141_0_89 and k141_0_90) or (k141_0_88 and k141_0_89 and k141_0_90) | -
Salmochelin S4 Fe III reduction Fe III unloading | Reduced riboflavin + 2 Salmochelin-S4-Fe-III → 2 Fe2+ + 4 H+ + Riboflavin C17H20N4O6 + 2 Salmochelin-S4 | cytosol | - | - | -
Salmochelin S4 transport secretion periplasm | H+ [periplasm] + Salmochelin-S4 [periplasm] → H+ [cytosol] + Salmochelin-S4 [extracellular space] | several | - | - | -
Sulfate transport in via proton symport (periplasm to cytoplasm) | H+ [periplasm] + Sulfate [periplasm] → H+ [cytosol] + Sulfate [cytosol] | several | - | k141_16_21 | -
Sulfate transport via ABC system (periplasm) | ATP [cytosol] + H2O [cytosol] + Sulfate [periplasm] → ADP [cytosol] + H+ [cytosol] + Phosphate [cytosol] + Sulfate [cytosol] | several | 3.6.3.25 | k141_11_262 or k141_31_19 or k141_61_18 or (k141_0_190 and k141_32_12) or (k141_11_235 and k141_32_12) or (k141_11_121 and k141_11_263 and k141_32_13) | -
Thiosulfate transport via ABC system (periplasm) | ATP [cytosol] + H2O [cytosol] + Thiosulfate [periplasm] → ADP [cytosol] + H+ [cytosol] + Phosphate [cytosol] + Thiosulfate [cytosol] | several | 3.6.3.25 | k141_11_262 or k141_61_18 or (k141_0_190 and k141_32_12) or (k141_11_235 and k141_32_12) | -
Cadmium (Cd+2) ABC transporter (periplasm) | ATP [cytosol] + Cadmium [cytosol] + H2O [cytosol] → ADP [cytosol] + Cadmium [periplasm] + H+ [cytosol] + Phosphate [cytosol] | several | 3.6.3.3, 3.6.3.46 | k141_14_142 | -
Cadmium (+2) transport in via permease (no H+) | Cadmium [periplasm] → Cadmium [cytosol] | several | - | - | -
Cadmium (Cd+2) transport out via proton antiport (periplasm) | Cadmium [cytosol] + H+ [periplasm] → Cadmium [periplasm] + H+ [cytosol] | several | - | k141_61_105 | -
Cobalt (Co+2) ABC transporter (periplasm) | ATP [cytosol] + Co2+ [cytosol] + H2O [cytosol] → ADP [cytosol] + Co2+ [periplasm] + H+ [cytosol] + Phosphate [cytosol] | several | - | k141_14_142 or k141_26_29 or (k141_13_43 and k141_54_85 and k141_54_87) | -
Cobalt II transport via ABC system periplasm I | ATP [cytosol] + Co2+ [periplasm] + H2O [cytosol] → ADP [cytosol] + Co2+ [cytosol] + H+ [cytosol] + Phosphate [cytosol] | several | - | k141_54_86 or (k141_13_43 and k141_54_85 and k141_54_87) | -
Cobalt (Co+2) transport out via proton antiport (periplasm) | Co2+ [cytosol] + H+ [periplasm] → Co2+ [periplasm] + H+ [cytosol] | several | - | k141_61_105 | -
Potassium ABC transporter (periplasm) | ATP [cytosol] + H2O [cytosol] + Potassium [periplasm] → ADP [cytosol] + H+ [cytosol] + Potassium [cytosol] + Phosphate [cytosol] | several | 3.6.3.10, 3.6.3.12 | (k141_14_40 and k141_14_41) or (k141_14_38 and k141_14_40 and k141_14_41) or (k141_14_39 and k141_14_40 and k141_14_41) | -
Potassium transport out via proton antiport (periplasm) | H+ [periplasm] + Potassium [cytosol] → H+ [cytosol] + Potassium [periplasm] | several | - | k141_7_7 | -
Potassium transport in via proton symport (periplasm) | H+ [periplasm] + Potassium [periplasm] → H+ [cytosol] + Potassium [cytosol] | several | - | k141_3_91 or k141_54_3 | -
Manganese (Mn+2) transport out via proton antiport (periplasm) | H+ [periplasm] + Manganese [cytosol] → H+ [cytosol] + Manganese [periplasm] | several | - | k141_61_105 | -
Manganese Mn2 transport via ABC system periplasm | ATP [cytosol] + H2O [cytosol] + Manganese [periplasm] → ADP [cytosol] + H+ [cytosol] + Manganese [cytosol] + Phosphate [cytosol] | several | 3.6.3.35 | (k141_13_94 and k141_13_95) or (k141_34_68 and k141_34_69) or (k141_13_94 and k141_34_68 and k141_34_69) or (k141_34_68 and k141_34_69 and k141_34_70) | -
Nickle (Ni+2) ABC transporter (periplasm) | ATP [cytosol] + H2O [cytosol] + Nickel [cytosol] → ADP [cytosol] + H+ [cytosol] + Nickel [periplasm] + Phosphate [cytosol] | several | 3.6.3.24 | k141_14_142 | -
Nickel transport via ABC system (uptake, periplasm) | ATP [cytosol] + H2O [cytosol] + Nickel [periplasm] → ADP [cytosol] + H+ [cytosol] + Nickel [cytosol] + Phosphate [cytosol] | several | 3.6.3.24 | k141_11_274 or k141_54_69 or k141_54_87 or (k141_16_2 and k141_54_69) or (k141_13_43 and k141_54_85 and k141_54_87) | -
Nickle (Ni+2) transport out via proton antiport (periplasm) | H+ [periplasm] + Nickel [cytosol] → H+ [cytosol] + Nickel [periplasm] | several | - | k141_61_105 | -
Zinc (Zn+2) ABC transporter, efflux (periplasm) | ATP [cytosol] + H2O [cytosol] + Zinc [cytosol] → ADP [cytosol] + H+ [cytosol] + Phosphate [cytosol] + Zinc [periplasm] | several | 3.6.3.5 | k141_14_142 or k141_26_29 | -
Zinc (Zn+2) transport via ABC system (periplasm) | ATP [cytosol] + H2O [cytosol] + Zinc [periplasm] → ADP [cytosol] + H+ [cytosol] + Phosphate [cytosol] + Zinc [cytosol] | several | 3.6.3.5 | k141_13_95 or (k141_13_94 and k141_13_95) or (k141_13_95 and k141_34_70) or (k141_13_95 and k141_54_163) or (k141_13_95 and k141_55_20) or (k141_16_94 and k141_34_69) | -
Zinc (Zn+2) transport out via proton antiport (periplasm) | H+ [periplasm] + Zinc [cytosol] → H+ [cytosol] + Zinc [periplasm] | several | - | k141_61_105 | -